consensus_com (YunliEricHsieh/IMIC): Reactions with no subsystem (part 116 of 167)
Organism: an organism or community that the file does not name
47517 reactions and 12005 genes.

- MNXM3 + MNXM1104266 + MNXM60 => MNXM1 + MNXM40333 + MNXM9 + MNXM1106093 in the cytosol_13. MNXR190515_c13, encoded by HLV40_RS00260 or HLV40_RS10640 or (HLV40_RS00260 and HLV40_RS00265) or (HLV40_RS00260 and HLV40_RS00265 and HLV40_RS11400) or (HLV40_RS00260 and HLV40_RS05730 and HLV40_RS11400).
- 3 MNXM1 + 2 MNXM738702 + MNXM750 + MNXM1106093 => H2O + 2 MNXM5 + MNXM727276 + MNXM13 + MNXM1043 in the cytosol_13. MNXR191045_c13, encoded by HLV40_RS09825.
- 3 MNXM1 + 2 MNXM738702 + MNXM1106093 + MNXM1043 => H2O + 2 MNXM5 + MNXM727276 + MNXM13 + MNXM402 in the cytosol_13. MNXR191049_c13, encoded by HLV40_RS09825.
- MNXM13 + MNXM1105983 => MNXM1 + MNXM737371 in the cytosol_13. MNXR108735_c13, encoded by HLV40_RS03030.
- MNXM1 + H2O + MNXM1091681 => MNXM729302 + MNXM770 in the cytosol_13. MNXR153838_c13, encoded by HLV40_RS13775.
- MNXM729302 + MNXM337 => MNXM1 + H2O + MNXM23 + MNXM188 in the cytosol_13. MNXR152986_c13, encoded by HLV40_RS13835 or (HLV40_RS00050 and HLV40_RS14815).
- MNXM1104453 + MNXM188 => MNXM11 + MNXM1489 in the cytosol_13. MNXR190678_c13, encoded by HLV40_RS00055.
- H2O + MNXM11 => MNXM1 + 2 MNXM9 in the cytosol_13. MNXR145285_c13, encoded by HLV40_RS00280.
- MNXM1 + MNXM738702 + MNXM1092831 => MNXM5 + MNXM1104631 in the cytosol_13. MNXR153844_c13, encoded by HLV40_RS02145.
- MNXM1104631 + MNXM1105762 => MNXM1092836 + MNXM1105936 in the cytosol_13. MNXR192174_c13_r, encoded by HLV40_RS03505 or HLV40_RS13125.
- MNXM8 + MNXM1092836 => MNXM1 + MNXM10 + MNXM1104631 in the cytosol_13. MNXR152817_c13, encoded by HLV40_RS03505.
- MNXM1 + MNXM10 + MNXM821 => MNXM8 + MNXM6396 in the cytosol_13. MNXR95727_c13, encoded by HLV40_RS14195.
- MNXM8 + MNXM6396 => MNXM1 + MNXM10 + MNXM821 in the cytosol_13. MNXR95727_c13_r, encoded by HLV40_RS14195.
- MNXM1 + MNXM10 + MNXM1106 => MNXM8 + MNXM1107675 in the cytosol_13. MNXR192398_c13, no gene assigned.
- MNXM877 + MNXM1107675 => H2O + MNXM1103715 in the cytosol_13. MNXR152875_c13_r, no gene assigned.
- H2O + MNXM1103715 => MNXM877 + MNXM1107675 in the cytosol_13. MNXR152875_c13, no gene assigned.
- MNXM8 + MNXM1107675 => MNXM1 + MNXM10 + MNXM1106 in the cytosol_13. MNXR192398_c13_r, no gene assigned.
- MNXM1 + MNXM10 + MNXM606 => MNXM8 + H2O + MNXM132 in the cytosol_13. MNXR97524_c13, encoded by HLV40_RS00695 or HLV40_RS11725.
- MNXM132 + MNXM83 => MNXM11 + MNXM100 in the cytosol_13. MNXR97512_c13, encoded by HLV40_RS05240.
- MNXM83 + MNXM100 => MNXM11 + MNXM1103344 in the cytosol_13. MNXR191085_c13, encoded by HLV40_RS05240.
- H2O + MNXM249 + MNXM1103344 => MNXM11 + MNXM1107744 in the cytosol_13. MNXR115959_c13, encoded by HLV40_RS02545.
- MNXM11 + MNXM1103557 => MNXM1104453 + MNXM235 in the cytosol_13. MNXR188600_c13, encoded by HLV40_RS09085.
- MNXM168 + MNXM1104453 => MNXM11 + MNXM728294 in the cytosol_13. MNXR190607_c13, encoded by HLV40_RS01030.
- MNXM3 + MNXM11 => MNXM40333 + MNXM332 in the cytosol_13. MNXR103113_c13, encoded by HLV40_RS05780.
- H2O + MNXM332 => MNXM1 + MNXM9 + MNXM11 in the cytosol_13. MNXR103069_c13, encoded by HLV40_RS05740 or HLV40_RS13170.
- MNXM11 + MNXM1107898 => MNXM1 + MNXM9 + MNXM1106095 in the cytosol_13. MNXR107297_c13, encoded by HLV40_RS03655.
- MNXM1106095 => MNXM739945 + MNXM77 in the cytosol_13. MNXR153517_c13, encoded by HLV40_RS04470 or HLV40_RS04495.
- MNXM1 + MNXM23 + MNXM739945 => MNXM13 + MNXM622 in the cytosol_13. MNXR153416_c13, encoded by HLV40_RS05235.
- H2O + MNXM13 => MNXM1 + MNXM60 in the cytosol_13. MNXR100482_c13, encoded by HLV40_RS06715 (can also be spontaneous).
- 2 MNXM1 + MNXM3 + MNXM582 => MNXM40333 + MNXM1218 in the cytosol_13. MNXR94789_c13, encoded by HLV40_RS04630.
- MNXM738702 + MNXM1218 => 2 MNXM1 + MNXM5 + MNXM734080 in the cytosol_13. MNXR102540_c13, encoded by HLV40_RS04635.
- MNXM1 + MNXM726915 => MNXM13 + MNXM829 in the cytosol_13. MNXR151144_c13, no gene assigned.
- H2O + MNXM13 + MNXM73 => MNXM1 + MNXM9 + MNXM46 in the cytosol_13. MNXR103096_c13, encoded by HLV40_RS04180.
- MNXM1 + MNXM738702 + MNXM164 + MNXM735438 => H2O + MNXM5 + MNXM1137688 in the cytosol_13. MNXR195430_c13, encoded by HLV40_RS04585.
- MNXM735438 + MNXM1137688 => 2 MNXM1 + MNXM1134 in the cytosol_13. MNXR195373_c13, no gene assigned.
- MNXM1 + MNXM1134 => MNXM726915 in the cytosol_13. MNXR145736_c13, no gene assigned.
- MNXM1 + MNXM738702 + MNXM963 => MNXM5 + MNXM341 in the cytosol_13. MNXR95065_c13, encoded by HLV40_RS05050.
- MNXM3 + MNXM341 => MNXM1 + MNXM40333 + MNXM734080 in the cytosol_13. MNXR100390_c13, encoded by HLV40_RS02390.
- MNXM1 + MNXM854 => H2O + MNXM770 + MNXM13 in the cytosol_13. MNXR97069_c13, encoded by HLV40_RS13005.
- MNXM13 + MNXM92663 => MNXM1 + MNXM20 + MNXM256 in the cytosol_13. MNXR102244_c13, encoded by HLV40_RS11625.
- MNXM1 + MNXM1805 => MNXM13 + MNXM738834 in the cytosol_13. 5HPUDICDC c13, encoded by HLV40_RS05345.
- MNXM3 + MNXM13 + MNXM1140 => 3 MNXM1 + MNXM40333 + MNXM9 + MNXM1020 in the cytosol_13. MNXR97180_c13, encoded by HLV40_RS10915.
- MNXM738068 + MNXM1020 => 2 MNXM1 + MNXM1105732 + MNXM304 in the cytosol_13. MNXR96341_c13, no gene assigned.
- MNXM1105058 + MNXM1105732 => MNXM23 + MNXM732376 in the cytosol_13. MNXR191256_c13, encoded by HLV40_RS10700.
- MNXM1 + MNXM23 + MNXM159 => MNXM13 + MNXM726902 in the cytosol_13. MNXR151587_c13, encoded by HLV40_RS11620 and HLV40_RS11625.
- MNXM3 + H2O + MNXM13 + MNXM1105983 => 2 MNXM1 + MNXM40333 + MNXM9 + MNXM737371 in the cytosol_13. MNXR136160_c13, encoded by HLV40_RS16435.
- MNXM1 + H2O + MNXM748 => MNXM1108542 in the cytosol_13. MNXR147607_c13, spontaneous (no gene).
- MNXM8 + H2O + MNXM1108542 => 2 MNXM1 + MNXM10 + MNXM268 in the cytosol_13. MNXR151528_c13, no gene assigned.
- MNXM1 + MNXM10 + MNXM728588 => MNXM8 + MNXM90185 in the cytosol_13. MNXR97867_c13, no gene assigned.
- MNXM8 + MNXM107505 => MNXM1 + MNXM10 + MNXM577 in the cytosol_13. MNXR136831_c13, no gene assigned.
- MNXM1 + MNXM10 + MNXM1105936 => MNXM8 + MNXM1105762 in the cytosol_13. MNXR192650_c13, encoded by HLV40_RS05760.
- MNXM1105762 + 2 MNXM726712 => 2 MNXM1 + MNXM1105936 + 2 MNXM726711 in the cytosol_13. MNXR153558_c13, encoded by HLV40_RS05760.
- 2 MNXM1 + MNXM1105936 + MNXM1093205 => MNXM1105762 + MNXM1093195 in the cytosol_13. MNXR154230_c13, encoded by HLV40_RS03505.
- H2O + MNXM1093195 => MNXM1091802 in the cytosol_13. MNXR156088_c13, encoded by HLV40_RS15605.
- MNXM8 + MNXM1091802 => MNXM1 + MNXM10 + MNXM1091891 in the cytosol_13. MNXR158003_c13, encoded by HLV40_RS15605.
- MNXM727276 + MNXM1091891 => MNXM1104266 + MNXM733470 in the cytosol_13. MNXR159019_c13, encoded by HLV40_RS15610.
- MNXM1104266 + MNXM741173 => MNXM1 + MNXM727276 + MNXM730 in the cytosol_13. MNXR190531_c13, encoded by HLV40_RS00610 or HLV40_RS06355.
- MNXM1 + 2 MNXM23 => MNXM13 + MNXM1103847 in the cytosol_13. MNXR146819_c13, encoded by HLV40_RS11620 and HLV40_RS11625.
- MNXM1 + MNXM738702 + MNXM1103847 => MNXM5 + MNXM734 in the cytosol_13. MNXR173045_c13, encoded by HLV40_RS11610.
- MNXM5 + MNXM664 => MNXM1 + MNXM738702 + MNXM1467 in the cytosol_13. MNXR95421_c13, encoded by HLV40_RS06040.
- MNXM1 + MNXM10 + MNXM1467 => MNXM8 + MNXM1137654 in the cytosol_13. MNXR195416_c13, encoded by HLV40_RS09340.
- MNXM1137654 => MNXM664 in the cytosol_13. MNXR195383_c13_r, no gene assigned.
- MNXM8 + MNXM664 => MNXM1 + MNXM10 + MNXM1467 in the cytosol_13. MNXR95419_c13, encoded by HLV40_RS09340.
- MNXM1 + MNXM10 + MNXM270 => MNXM8 + MNXM727501 in the cytosol_13. MNXR153584_c13, encoded by HLV40_RS05760.
- 2 MNXM730707 + MNXM727501 => 2 MNXM1 + MNXM270 + 2 MNXM726711 + 2 MNXM883 in the cytosol_13. MNXR99545_c13, no gene assigned.
- 2 MNXM1 + MNXM1105936 + MNXM1093834 => MNXM1105762 + MNXM1093833 in the cytosol_13. MNXR154232_c13, encoded by HLV40_RS03505 or HLV40_RS14525.
- H2O + MNXM1093833 => MNXM1091826 in the cytosol_13. MNXR156090_c13, encoded by HLV40_RS15605.
- MNXM8 + MNXM1091826 => MNXM1 + MNXM10 + MNXM1091904 in the cytosol_13. MNXR158005_c13, encoded by HLV40_RS15605.
- MNXM727276 + MNXM1091904 => MNXM1104266 + MNXM1094015 in the cytosol_13. MNXR159024_c13, encoded by HLV40_RS15610.
- 2 MNXM1 + MNXM1105936 + MNXM1094015 => MNXM1105762 + MNXM1094014 in the cytosol_13. MNXR154234_c13, encoded by HLV40_RS03505 or HLV40_RS14525.
- H2O + MNXM1094014 => MNXM1091831 in the cytosol_13. MNXR156092_c13, encoded by HLV40_RS15605.
- MNXM8 + MNXM1091831 => MNXM1 + MNXM10 + MNXM1091908 in the cytosol_13. MNXR158007_c13, encoded by HLV40_RS15605.
- MNXM727276 + MNXM1091908 => MNXM1104266 + MNXM1094001 in the cytosol_13. MNXR159031_c13, encoded by HLV40_RS15610.
- 2 MNXM1 + MNXM1105936 + MNXM1094001 => MNXM1105762 + MNXM1094000 in the cytosol_13. MNXR154236_c13, encoded by HLV40_RS03505 or HLV40_RS14525.
- H2O + MNXM1094000 => MNXM1091828 in the cytosol_13. MNXR156094_c13, encoded by HLV40_RS15605.
- MNXM8 + MNXM1091828 => MNXM1 + MNXM10 + MNXM1091906 in the cytosol_13. MNXR158009_c13, encoded by HLV40_RS15605.
- MNXM727276 + MNXM1091906 => MNXM1104266 + MNXM1093699 in the cytosol_13. MNXR159039_c13, encoded by HLV40_RS15610.
- 2 MNXM1 + MNXM1105936 + MNXM1093699 => MNXM1105762 + MNXM1093698 in the cytosol_13. MNXR154238_c13, encoded by HLV40_RS03505 or HLV40_RS14525.
- H2O + MNXM1093698 => MNXM1091825 in the cytosol_13. MNXR156096_c13, encoded by HLV40_RS15605.
- MNXM8 + MNXM1091825 => MNXM1 + MNXM10 + MNXM1091903 in the cytosol_13. MNXR158011_c13, encoded by HLV40_RS15605.
- MNXM727276 + MNXM1091903 => MNXM1104266 + MNXM1104563 in the cytosol_13. MNXR159048_c13, encoded by HLV40_RS15610.
- MNXM1104266 + MNXM291 => MNXM26 + MNXM618 in the cytosol_13. MNXR189251_c13, encoded by HLV40_RS09190.
- MNXM3 + MNXM26 => MNXM11 + MNXM1092494 in the cytosol_13. MNXR154173_c13, encoded by HLV40_RS02050.
- MNXM727276 + MNXM1092494 => MNXM728294 + MNXM1104266 in the cytosol_13. MNXR154172_c13, encoded by HLV40_RS02050.
- MNXM1104266 + MNXM458 => MNXM26 + MNXM1104300 in the cytosol_13. MNXR147175_c13, no gene assigned.
- MNXM1104300 + MNXM1105936 => MNXM1105762 + MNXM1104270 in the cytosol_13. MNXR192394_c13, encoded by HLV40_RS03505.
- MNXM1 + MNXM10 + MNXM1104270 => MNXM8 + MNXM1104300 in the cytosol_13. MNXR152811_c13, encoded by HLV40_RS12480.
- MNXM8 + H2O + MNXM2687 => 2 MNXM1 + MNXM10 + MNXM733010 in the cytosol_13. MNXR95015_c13, no gene assigned.
- MNXM1 + MNXM10 + MNXM1105927 => MNXM8 + MNXM1107623 in the cytosol_13. MNXR192657_c13, encoded by HLV40_RS05760.
- MNXM735438 + MNXM1107623 + MNXM1485 => MNXM1 + H2O + MNXM1105927 + MNXM726339 + MNXM736417 in the cytosol_13. MNXR192422_c13, no gene assigned.
- H2O + MNXM1105927 => MNXM9 + MNXM270 in the cytosol_13. MNXR192636_c13, encoded by HLV40_RS03930 or HLV40_RS08730 or HLV40_RS11235.
- MNXM1 + MNXM738702 + MNXM270 => MNXM5 + MNXM727501 in the cytosol_13. MNXR153582_c13, encoded by HLV40_RS05760.
- H2O + MNXM5 + MNXM518 => 2 MNXM1 + MNXM738702 + MNXM383 in the cytosol_13. MNXR95746_c13, encoded by HLV40_RS09930.
- 2 MNXM1 + MNXM1105936 + MNXM1094013 => MNXM1105762 + MNXM1094012 in the cytosol_13. MNXR154233_c13, encoded by HLV40_RS03505 or HLV40_RS14525.
- H2O + MNXM1094012 => MNXM1091830 in the cytosol_13. MNXR156091_c13, encoded by HLV40_RS15605.
- MNXM8 + MNXM1091830 => MNXM1 + MNXM10 + MNXM1091907 in the cytosol_13. MNXR158006_c13, encoded by HLV40_RS15605.
- MNXM727276 + MNXM1091907 => MNXM1104266 + MNXM1093997 in the cytosol_13. MNXR159030_c13, encoded by HLV40_RS15610.
- 2 MNXM1 + MNXM1105936 + MNXM1093997 => MNXM1105762 + MNXM1093996 in the cytosol_13. MNXR154235_c13, encoded by HLV40_RS03505 or HLV40_RS14525.
- H2O + MNXM1093996 => MNXM1091827 in the cytosol_13. MNXR156093_c13, encoded by HLV40_RS15605.
- MNXM8 + MNXM1091827 => MNXM1 + MNXM10 + MNXM1091905 in the cytosol_13. MNXR158008_c13, encoded by HLV40_RS15605.
- MNXM727276 + MNXM1091905 => MNXM1104266 + MNXM1094026 in the cytosol_13. MNXR159038_c13, encoded by HLV40_RS15610.
- 2 MNXM1 + MNXM1105936 + MNXM1094026 => MNXM1105762 + MNXM1094025 in the cytosol_13. MNXR154237_c13, encoded by HLV40_RS03505 or HLV40_RS14525.
- H2O + MNXM1094025 => MNXM1091834 in the cytosol_13. MNXR156095_c13, encoded by HLV40_RS15605.
- MNXM8 + MNXM1091834 => MNXM1 + MNXM10 + MNXM1091909 in the cytosol_13. MNXR158010_c13, encoded by HLV40_RS15605.
- MNXM727276 + MNXM1091909 => MNXM1104266 + MNXM1093998 in the cytosol_13. MNXR159047_c13, encoded by HLV40_RS15610.
- 2 MNXM1 + MNXM1105936 + MNXM1093998 => MNXM1105762 + MNXM1092710 in the cytosol_13. MNXR154239_c13, encoded by HLV40_RS03505 or HLV40_RS14525.
- H2O + MNXM1092710 => MNXM1 + MNXM727276 + MNXM736095 in the cytosol_13. MNXR155290_c13, no gene assigned.
- 2 MNXM1 + MNXM1105936 + MNXM1091996 => MNXM1105762 + MNXM1091994 in the cytosol_13. MNXR154240_c13, encoded by HLV40_RS03505.
- H2O + MNXM1091994 => MNXM1091758 in the cytosol_13. MNXR156097_c13, encoded by HLV40_RS15605.
- MNXM8 + MNXM1091758 => MNXM1 + MNXM10 + MNXM1091860 in the cytosol_13. MNXR158012_c13, encoded by HLV40_RS15605.
- MNXM727276 + MNXM1091860 => MNXM1104266 + MNXM1091952 in the cytosol_13. MNXR159054_c13, encoded by HLV40_RS15610.
- 2 MNXM1 + MNXM1105936 + MNXM1091952 => MNXM1105762 + MNXM1091951 in the cytosol_13. MNXR154241_c13, encoded by HLV40_RS03505.
- H2O + MNXM1091951 => MNXM1091757 in the cytosol_13. MNXR156098_c13, encoded by HLV40_RS15605.
- H2O + MNXM1091757 => MNXM1 + MNXM727276 + MNXM1091756 in the cytosol_13. MNXR158066_c13, encoded by HLV40_RS01870.
- MNXM1 + MNXM1105936 + MNXM1092827 => MNXM1105762 + MNXM1092825 in the cytosol_13. MNXR154245_c13, encoded by HLV40_RS03505.
- MNXM1105762 + MNXM1092825 => MNXM1 + MNXM1105936 + MNXM1092827 in the cytosol_13. MNXR154245_c13_r, encoded by HLV40_RS03505.
- MNXM1105936 + MNXM1093438 => 2 MNXM1 + MNXM1105762 + MNXM1093436 in the cytosol_13. MNXR154231_c13, encoded by HLV40_RS03505.
- H2O + MNXM1093436 => MNXM1091809 in the cytosol_13. MNXR156089_c13, encoded by HLV40_RS15605.
- MNXM8 + MNXM1091809 => MNXM1 + MNXM10 + MNXM1091893 in the cytosol_13. MNXR158004_c13, encoded by HLV40_RS15605.
- MNXM727276 + MNXM1091893 => MNXM1104266 + MNXM1093205 in the cytosol_13. MNXR159023_c13, encoded by HLV40_RS15610.
- H2O + MNXM1093205 => MNXM1 + MNXM727276 + MNXM1093203 in the cytosol_13. MNXR157245_c13, encoded by HLV40_RS01870.
- MNXM3 + MNXM727276 + MNXM1093203 => MNXM11 + MNXM728294 + MNXM1093205 in the cytosol_13. FACOAL 70 c13, encoded by HLV40_RS03290.
- MNXM1 + MNXM11 + MNXM1103365 => MNXM1104453 + MNXM736127 in the cytosol_13. MNXR152886_c13, encoded by HLV40_RS01030.
- MNXM3 + MNXM1104453 => MNXM11 + MNXM728132 in the cytosol_13. MNXR153056_c13, encoded by HLV40_RS00440 and HLV40_RS11490.
- MNXM11 + MNXM10882 => MNXM3 + MNXM12289 in the cytosol_13. MNXR175999_c13, encoded by HLV39_RS13415.
- 2 MNXM12289 + MNXM1193 => H2O + MNXM1103916 + 2 MNXM13032 in the cytosol_13. MNXR177186_c13, encoded by HLV39_RS15000.
- MNXM11 + MNXM1103916 => H2O + MNXM1100966 in the cytosol_13. MNXR114669_c13_r, encoded by HLV39_RS13070.
- H2O + MNXM1100966 => MNXM11 + MNXM1103916 in the cytosol_13. MNXR114669_c13, encoded by HLV39_RS13070.
- MNXM11 + MNXM1092494 => MNXM3 + MNXM26 in the cytosol_13. MNXR154173_c13_r, encoded by HLV40_RS02050.
- MNXM3 + MNXM727276 + MNXM26 => MNXM11 + MNXM728294 + MNXM1104266 in the cytosol_13. MNXR190571_c13, encoded by HLV40_RS02050 or HLV40_RS15745.
- H2O + MNXM1104266 + MNXM46 => MNXM1 + MNXM727276 + MNXM1107753 in the cytosol_13. MNXR190844_c13, encoded by HLV40_RS11120 or HLV40_RS14580.
- MNXM1107753 => H2O + MNXM1092518 in the cytosol_13. MNXR154367_c13, encoded by HLV40_RS01225 or HLV40_RS09675 or HLV40_RS13015.
- H2O + MNXM1092518 => MNXM89661 in the cytosol_13. MNXR191427_c13, encoded by HLV40_RS01225 or HLV40_RS09675 or HLV40_RS13015.
- MNXM5 + MNXM89661 => MNXM738702 + MNXM13 + MNXM20 in the cytosol_13. MNXR191121_c13, encoded by HLV40_RS16115.
- MNXM3 + H2O + MNXM13 + MNXM117 => 2 MNXM1 + MNXM40333 + MNXM9 + MNXM1122 in the cytosol_13. MNXR124092_c13, encoded by HLV40_RS00260 or HLV40_RS03760 and HLV40_RS08595.
- 3 MNXM1 + H2O + MNXM1122 => 2 MNXM729302 + 2 MNXM13 in the cytosol_13. MNXR95786_c13, encoded by HLV40_RS02940 or (HLV40_RS02945 and HLV40_RS02940).
- MNXM1 + MNXM13 + 2 MNXM169 => MNXM39 + 2 MNXM178 in the cytosol_13. rxn90070_c13, encoded by HLV40_RS02745 or HLV40_RS06915 or HLV40_RS10675 and HLV40_RS10270 or HLV40_RS13850.
- H2O + 2 MNXM178 + MNXM726637 => 2 MNXM1 + MNXM13 + 2 MNXM169 in the cytosol_13. MNXR149765_c13, no gene assigned.
- 2 MNXM3 + H2O + MNXM729302 + MNXM13 => 3 MNXM1 + 2 MNXM40333 + MNXM9 + MNXM138 in the cytosol_13. MNXR96884_c13, encoded by HLV39_RS05145.
- MNXM1108206 + MNXM138 => MNXM1 + MNXM9 + MNXM465 in the cytosol_13. MNXR192558_c13, encoded by HLV40_RS05385.
- 2 MNXM1 + MNXM1105936 + MNXM1094074 => MNXM1105762 + MNXM1094073 in the cytosol_13. MNXR154249_c13, encoded by HLV40_RS03505.
- MNXM1105762 + MNXM1094073 => 2 MNXM1 + MNXM1105936 + MNXM1094074 in the cytosol_13. MNXR154249_c13_r, encoded by HLV40_RS03505.
- MNXM1105936 + MNXM4868 => MNXM1105762 + MNXM1094429 in the cytosol_13. MNXR154242_c13, encoded by HLV40_RS03505.
- MNXM1105762 + MNXM1094429 => MNXM1105936 + MNXM4868 in the cytosol_13. MNXR154242_c13_r, encoded by HLV40_RS03505.
- MNXM1105936 + MNXM1106135 => MNXM1105762 + MNXM1093111 in the cytosol_13. MNXR154243_c13, encoded by HLV40_RS03505.
- MNXM1105762 + MNXM1093111 => MNXM1105936 + MNXM1106135 in the cytosol_13. MNXR154243_c13_r, encoded by HLV40_RS03505.
- MNXM1105936 + MNXM2290 => MNXM1105762 + MNXM1094269 in the cytosol_13. MNXR154244_c13, encoded by HLV40_RS03505.
- MNXM1105762 + MNXM1094269 => MNXM1105936 + MNXM2290 in the cytosol_13. MNXR154244_c13_r, encoded by HLV40_RS03505.
- MNXM1105936 + MNXM1105956 => MNXM1105762 + MNXM1093491 in the cytosol_13. MNXR154246_c13, encoded by HLV40_RS03505.
- MNXM1105762 + MNXM1093491 => MNXM1105936 + MNXM1105956 in the cytosol_13. MNXR154246_c13_r, encoded by HLV40_RS03505.
- MNXM1105936 + MNXM1093138 => MNXM1105762 + MNXM1093137 in the cytosol_13. MNXR154247_c13, encoded by HLV40_RS03505.
- MNXM1105762 + MNXM1093137 => MNXM1105936 + MNXM1093138 in the cytosol_13. MNXR154247_c13_r, encoded by HLV40_RS03505.
- MNXM1105936 + MNXM1094273 => MNXM1105762 + MNXM1094272 in the cytosol_13. MNXR154248_c13, encoded by HLV40_RS03505.
- MNXM1105762 + MNXM1094272 => MNXM1105936 + MNXM1094273 in the cytosol_13. MNXR154248_c13_r, encoded by HLV40_RS03505.
- MNXM1103616 + MNXM1105936 => MNXM1105762 + MNXM1104717 in the cytosol_13. MNXR192172_c13, encoded by HLV40_RS03505 or HLV40_RS13125.
- MNXM1 + MNXM10 + MNXM1104717 => MNXM8 + MNXM1103616 in the cytosol_13. MNXR151211_c13, encoded by HLV40_RS12480.
- H2O + MNXM1103616 => MNXM1 + MNXM727276 + MNXM1653 in the cytosol_13. MNXR190992_c13, encoded by HLV40_RS01870.
- MNXM3 + MNXM727276 + MNXM1653 => MNXM11 + MNXM728294 + MNXM1103616 in the cytosol_13. MNXR189291_c13, encoded by HLV40_RS03290.
- MNXM1 + MNXM1103616 + MNXM1105937 => MNXM1105762 + MNXM1104717 in the cytosol_13. MNXR192173_c13, encoded by HLV40_RS13125 or HLV40_RS14525.
- MNXM1105762 + MNXM1104717 => MNXM1103616 + MNXM1105936 in the cytosol_13. MNXR192172_c13_r, encoded by HLV40_RS03505 or HLV40_RS13125.
- MNXM26 + MNXM1103616 => MNXM1104266 + MNXM1653 in the cytosol_13. MNXR188245_c13_r, encoded by HLV40_RS09005.
- 8 MNXM1 + 6 MNXM738702 + MNXM1104266 + 3 MNXM1106093 => 2 H2O + 6 MNXM5 + 4 MNXM727276 + 3 MNXM13 + MNXM750 in the cytosol_13. MNXR191069_c13, encoded by HLV40_RS09825.
- MNXM3 + MNXM729302 + MNXM13 => 2 MNXM1 + MNXM40333 + MNXM138 in the cytosol_13. MNXR153145_c13, encoded by HLV39_RS10645.
- MNXM741175 + MNXM138 => MNXM1 + MNXM9 + MNXM732471 in the cytosol_13. MNXR102137_c13, encoded by HLV39_RS13575 and HLV39_RS10640.
- MNXM1 + MNXM1105936 + MNXM1093136 => MNXM1105762 + MNXM1093135 in the cytosol_13. MNXR154250_c13, encoded by HLV40_RS03505.
- MNXM1105762 + MNXM1093135 => MNXM1 + MNXM1105936 + MNXM1093136 in the cytosol_13. MNXR154250_c13_r, encoded by HLV40_RS03505.
- MNXM1105936 + MNXM735506 => 2 MNXM1 + MNXM1105762 + MNXM1093301 in the cytosol_13. MNXR154251_c13, encoded by HLV40_RS03505.
- 2 MNXM1 + MNXM1105762 + MNXM1093301 => MNXM1105936 + MNXM735506 in the cytosol_13. MNXR154251_c13_r, encoded by HLV40_RS03505.
- MNXM1105936 + MNXM1093130 => MNXM1105762 + MNXM1093124 in the cytosol_13. MNXR154252_c13, encoded by HLV40_RS03505.
- MNXM1105762 + MNXM1093124 => MNXM1105936 + MNXM1093130 in the cytosol_13. MNXR154252_c13_r, encoded by HLV40_RS03505.
- MNXM1105936 + MNXM1094266 => MNXM1105762 + MNXM1094261 in the cytosol_13. MNXR154253_c13, encoded by HLV40_RS03505.
- MNXM1105762 + MNXM1094261 => MNXM1105936 + MNXM1094266 in the cytosol_13. MNXR154253_c13_r, encoded by HLV40_RS03505.
- 2 MNXM1 + MNXM1105936 + MNXM1105051 => MNXM1092831 + MNXM1105762 in the cytosol_13. MNXR154254_c13, encoded by HLV40_RS03505.
- MNXM1092831 + MNXM1105762 => 2 MNXM1 + MNXM1105936 + MNXM1105051 in the cytosol_13. MNXR154254_c13_r, encoded by HLV40_RS03505.
- MNXM1093479 + MNXM1105936 => MNXM1105762 + MNXM1106007 in the cytosol_13. MNXR152808_c13, encoded by HLV40_RS03505 or HLV40_RS13125.
- MNXM1105762 + 2 MNXM730707 => 2 MNXM1 + MNXM1105936 + 2 MNXM726711 + 2 MNXM883 in the cytosol_13. MNXR99543_c13, no gene assigned.
- MNXM1092836 + MNXM1105936 => MNXM1104631 + MNXM1105762 in the cytosol_13. MNXR192174_c13, encoded by HLV40_RS03505 or HLV40_RS13125.
- H2O + MNXM1104631 => MNXM1104681 in the cytosol_13. MNXR153436_c13_r, encoded by HLV40_RS15605.
- MNXM1104681 => H2O + MNXM1104631 in the cytosol_13. MNXR153436_c13, encoded by HLV40_RS15605.
- MNXM1104631 + MNXM1105762 => MNXM1 + MNXM1092836 + MNXM1105937 in the cytosol_13. MNXR192175_c13_r, encoded by HLV40_RS13125 or HLV40_RS14525.
- H2O + MNXM1092836 => MNXM1 + MNXM727276 + MNXM1043 in the cytosol_13. MNXR190980_c13, encoded by HLV40_RS01870.
- MNXM3 + MNXM727276 + MNXM1043 => MNXM1 + MNXM11 + MNXM728294 + MNXM1092836 in the cytosol_13. MNXR190996_c13, encoded by HLV40_RS03290.
- MNXM1 + MNXM1092836 + MNXM1105937 => MNXM1104631 + MNXM1105762 in the cytosol_13. MNXR192175_c13, encoded by HLV40_RS13125 or HLV40_RS14525.
- MNXM1105762 + 2 MNXM730514 => 2 MNXM1 + MNXM1105936 + 2 MNXM726711 + 2 MNXM90827 in the cytosol_13. MNXR152153_c13, encoded by HLV40_RS05760.
- MNXM1104435 + MNXM1105936 => MNXM1104661 + MNXM1105762 in the cytosol_13. MNXR192388_c13, encoded by HLV40_RS03505 or HLV40_RS13125.
- MNXM1104661 + MNXM1105762 => MNXM1104435 + MNXM1105936 in the cytosol_13. MNXR192388_c13_r, encoded by HLV40_RS03505 or HLV40_RS13125.
- MNXM8 + MNXM1104435 => MNXM1 + MNXM10 + MNXM1104661 in the cytosol_13. MNXR152820_c13, encoded by HLV40_RS03505.
- MNXM1 + MNXM10 + MNXM69 => MNXM8 + MNXM222 in the cytosol_13. MNXR100331_c13, encoded by HLV40_RS04635 or HLV40_RS06555.
- MNXM735438 + MNXM222 => MNXM732620 + MNXM69 in the cytosol_13. MNXR100338_c13, encoded by HLV40_RS00075 or (HLV40_RS13860 and HLV40_RS13865 and HLV40_RS13870).
- MNXM8 + H2O + MNXM69 => 2 MNXM1 + MNXM10 + MNXM291 in the cytosol_13. MNXR100304_c13, encoded by HLV40_RS04580 or HLV40_RS05375.
- MNXM1 + MNXM10 + MNXM729302 + MNXM69 => MNXM8 + H2O + MNXM29 in the cytosol_13. MNXR106492_c13, encoded by HLV40_RS09655.
- MNXM8 + MNXM29 + MNXM1103936 => MNXM10 + MNXM729302 + MNXM13 + MNXM1102150 in the cytosol_13. MNXR188141_c13, encoded by HLV40_RS10540 or (HLV40_RS15780 and HLV40_RS15785) or (HLV40_RS10540 and HLV40_RS15780 and HLV40_RS15785) or (HLV40_RS11155 and HLV40_RS15770 and HLV40_RS15785) or (HLV40_RS11155 and HLV40_RS15780 and HLV40_RS15785).
- MNXM1 + MNXM10 + MNXM392 => MNXM8 + MNXM732052 in the cytosol_13. MNXR100325_c13, encoded by HLV40_RS06555 or HLV40_RS10235.
- MNXM3 + MNXM732052 => MNXM1 + MNXM40333 + MNXM727604 in the cytosol_13. MNXR100328_c13, encoded by HLV40_RS09730.
- MNXM1 + MNXM9 + MNXM726234 => MNXM740692 + MNXM147470 in the cytosol_13. MNXR95395_c13, encoded by HLV40_RS03990 or (HLV40_RS03990 and HLV40_RS03975).
- MNXM147470 + MNXM66 => MNXM1 + MNXM9 + MNXM1103432 in the cytosol_13. MNXR95869_c13, encoded by HLV40_RS02610.
- MNXM726234 + MNXM1103432 => MNXM740692 + MNXM90509 in the cytosol_13. MNXR95558_c13, encoded by HLV40_RS10160 or HLV40_RS11845.
- MNXM3 + MNXM740692 + MNXM1107981 => MNXM11 + MNXM728294 + MNXM162426 in the cytosol_13. MNXR95141_c13, encoded by HLV40_RS03990.
- MNXM11 + MNXM148475 => MNXM3 + MNXM1094052 in the cytosol_13. MNXR95861_c13_r, encoded by HLV40_RS02050.
- MNXM3 + MNXM1094052 => MNXM11 + MNXM148475 in the cytosol_13. MNXR95861_c13, encoded by HLV40_RS02050.
- MNXM11 + MNXM1108016 => MNXM1 + MNXM1104453 + MNXM274 in the cytosol_13. MNXR188491_c13_r, encoded by HLV40_RS02465.
- H2O + MNXM37 + MNXM1104453 => MNXM11 + MNXM741173 + MNXM1104549 in the cytosol_13. MNXR188137_c13, encoded by HLV40_RS11420.
- MNXM3 + MNXM29 + MNXM1104549 => MNXM1 + MNXM40333 + MNXM9 + MNXM1104522 in the cytosol_13. MNXR188698_c13, encoded by HLV40_RS02305.
- MNXM1102376 + MNXM1104522 => MNXM1 + MNXM1103936 + MNXM1094915 in the cytosol_13. MNXR165700_c13, encoded by HLV40_RS00950.
- MNXM3 + H2O + MNXM37 + MNXM1094915 => MNXM1 + MNXM40333 + MNXM9 + MNXM741173 + MNXM1094916 in the cytosol_13. MNXR165854_c13, encoded by HLV40_RS01885.
- MNXM3 + MNXM1094916 => MNXM1 + MNXM40333 + MNXM9 + MNXM1105983 in the cytosol_13. MNXR108734_c13, encoded by HLV40_RS00955.
- H2O + MNXM1105983 => MNXM9 + 0.5 MNXM735438 + MNXM734590 + MNXM1104899 in the cytosol_13. MNXR136143_c13, encoded by HLV40_RS03855.
- MNXM3 + MNXM1104899 => MNXM1 + MNXM40333 + MNXM1104391 in the cytosol_13. MNXR188235_c13, encoded by HLV40_RS07900 or HLV40_RS08100 or HLV40_RS08815.
- MNXM3 + MNXM1104391 => MNXM40333 + MNXM1101289 in the cytosol_13. MNXR103045_c13, encoded by HLV40_RS07900 or HLV40_RS08815.
- H2O + MNXM1101289 => MNXM1 + MNXM9 + MNXM1104391 in the cytosol_13. MNXR94806_c13, encoded by HLV40_RS11235 or HLV40_RS14465.
- MNXM1 + MNXM9 + MNXM162426 => MNXM740692 + MNXM147614 in the cytosol_13. MNXR95397_c13, encoded by HLV40_RS03990 or (HLV40_RS03990 and HLV40_RS03975).
- MNXM147614 + MNXM66 => MNXM1 + MNXM9 + MNXM91053 in the cytosol_13. MNXR95871_c13, encoded by HLV40_RS02610.
- MNXM1 + MNXM9 + MNXM89949 => MNXM740692 + MNXM147482 in the cytosol_13. MNXR95399_c13, encoded by HLV40_RS03990 or (HLV40_RS03990 and HLV40_RS03975).
- MNXM147482 + MNXM66 => MNXM1 + MNXM9 + MNXM91047 in the cytosol_13. MNXR95873_c13, encoded by HLV40_RS02610.
- MNXM1 + H2O + MNXM1105760 => MNXM729302 + MNXM1103335 in the cytosol_13. MNXR190575_c13, encoded by HLV40_RS01875 or HLV40_RS07625.
- H2O + MNXM1103335 => MNXM732487 + MNXM1108051 in the cytosol_13. MNXR145303_c13, encoded by HLV40_RS06545.
- MNXM3 + MNXM1108051 => MNXM1 + MNXM40333 + MNXM1104056 in the cytosol_13. MNXR189840_c13, encoded by HLV40_RS06550.
- MNXM1104056 + MNXM158 => H2O + MNXM2276 in the cytosol_13. MNXR188712_c13, encoded by HLV40_RS11645.
- H2O + MNXM1104056 => MNXM9 + MNXM1108051 in the cytosol_13. MNXR188742_c13, encoded by HLV40_RS16165.
- MNXM1108051 + MNXM123 => H2O + MNXM731818 in the cytosol_13. MNXR146298_c13_r, encoded by HLV40_RS01270.
- H2O + MNXM731818 => MNXM1108051 + MNXM123 in the cytosol_13. MNXR146298_c13, encoded by HLV40_RS01270.
- MNXM123 + MNXM737787 => H2O + MNXM319 in the cytosol_13. MNXR97019_c13, no gene assigned.
- H2O + MNXM319 => MNXM729302 + MNXM23 + MNXM123 in the cytosol_13. MNXR96469_c13, encoded by HLV40_RS09320.
- MNXM1102072 + MNXM123 => MNXM1 + MNXM1102167 + MNXM738804 in the cytosol_13. MNXR188219_c13, encoded by HLV40_RS00520.
- H2O + MNXM1102167 => MNXM168 + MNXM731817 in the cytosol_13. MNXR152915_c13, encoded by HLV40_RS01265.
- MNXM1 + H2O + MNXM168 => MNXM729302 + MNXM732487 in the cytosol_13. MNXR152871_c13, encoded by HLV40_RS07625.
- MNXM3 + MNXM729302 + MNXM1101474 => 2 MNXM1 + MNXM40333 + MNXM9 + MNXM1103718 in the cytosol_13. MNXR190281_c13, encoded by HLV40_RS05915.
- MNXM1103718 + MNXM1107898 => MNXM1 + MNXM1102191 + MNXM1106095 in the cytosol_13. MNXR173114_c13, encoded by HLV40_RS03655.
- MNXM3 + MNXM1102191 => MNXM40333 + MNXM1103718 in the cytosol_13. MNXR188503_c13, encoded by HLV40_RS02010 or HLV40_RS12330.
- MNXM1103718 + MNXM1103302 => 2 MNXM1102191 in the cytosol_13. MNXR96876_c13, encoded by HLV40_RS02010.
- MNXM1 + MNXM73 + MNXM1102191 => MNXM23 + MNXM1103718 in the cytosol_13. MNXR188730_c13, encoded by HLV40_RS03775.
- MNXM1103718 + MNXM731056 => MNXM1 + MNXM1102191 + MNXM1103932 in the cytosol_13. MNXR155393_c13, encoded by HLV40_RS03655.
- MNXM741334 + MNXM1102191 => H2O + MNXM729076 + MNXM411 in the cytosol_13. MNXR146326_c13, encoded by HLV40_RS13595 or HLV40_RS14535 or (HLV40_RS04445 and HLV40_RS04450) or (HLV40_RS06135 and HLV40_RS06140) or (HLV40_RS06135 and HLV40_RS06140 and HLV40_RS09325) or (HLV40_RS06135 and HLV40_RS06140 and HLV40_RS14535).
- MNXM3 + MNXM411 => MNXM40333 + MNXM360 in the cytosol_13. MNXR101939_c13, encoded by HLV40_RS02010 or HLV40_RS12330.
- MNXM1 + H2O + MNXM360 => MNXM729302 + MNXM452 in the cytosol_13. MNXR155694_c13, encoded by HLV40_RS00945.
- H2O + MNXM452 => MNXM1 + MNXM11 + MNXM234 in the cytosol_13. MNXR97822_c13, encoded by HLV40_RS09575.
- MNXM11 + MNXM1103300 => MNXM1 + MNXM3 + MNXM1108016 in the cytosol_13. MNXR188513_c13_r, encoded by HLV40_RS03695 or HLV40_RS06530.
- MNXM1 + MNXM3 + MNXM1108016 => MNXM11 + MNXM1103300 in the cytosol_13. MNXR188513_c13, encoded by HLV40_RS03695 or HLV40_RS06530.
- H2O + MNXM1103300 => 2 MNXM1 + MNXM728294 + MNXM1108016 in the cytosol_13. MNXR190936_c13, encoded by HLV40_RS13140.
- H2O + MNXM1108016 => MNXM9 + MNXM1102169 in the cytosol_13. MNXR188523_c13, encoded by HLV40_RS13170.
- MNXM9 + MNXM1102169 => MNXM1 + MNXM274 + MNXM1103205 in the cytosol_13. MNXR188521_c13, encoded by HLV40_RS01820.
- MNXM1103205 => MNXM1104056 in the cytosol_13. MNXR189820_c13, encoded by HLV40_RS01825 or HLV40_RS09570.
- MNXM1104056 => MNXM145 in the cytosol_13. MNXR189850_c13, encoded by HLV40_RS04530 or HLV40_RS07725.
- MNXM145 => MNXM39 + MNXM1102294 in the cytosol_13. MNXR190886_c13, encoded by HLV40_RS10960 or HLV40_RS13635.
- MNXM1102294 + MNXM737103 => 2 H2O + MNXM9 + MNXM1107754 in the cytosol_13. MNXR192628_c13, encoded by HLV40_RS01025 or HLV40_RS13640.
- 2 MNXM1107754 => MNXM270 + MNXM737103 in the cytosol_13. MNXR192029_c13, encoded by HLV40_RS01025 or HLV40_RS13640.
- MNXM3 + MNXM270 => MNXM1 + MNXM40333 + MNXM1105927 in the cytosol_13. MNXR192609_c13, encoded by HLV40_RS11745.
- MNXM1 + MNXM3 + MNXM1105927 => MNXM11 + MNXM1105936 in the cytosol_13. MNXR192638_c13, encoded by HLV40_RS11745.
- MNXM1104283 + MNXM1105936 => MNXM1105762 + MNXM1104173 in the cytosol_13. MNXR192390_c13, encoded by HLV40_RS03505 or HLV40_RS13125.
- MNXM1 + MNXM10 + MNXM1104173 => MNXM8 + MNXM1104283 in the cytosol_13. MNXR152821_c13_r, encoded by HLV40_RS03505.
- MNXM8 + MNXM1104283 => MNXM1 + MNXM10 + MNXM1104173 in the cytosol_13. MNXR152821_c13, encoded by HLV40_RS03505.
- MNXM1 + MNXM10 + MNXM147794 => MNXM8 + MNXM147789 in the cytosol_13. MNXR100745_c13, encoded by HLV40_RS15605.
- MNXM147789 => H2O + MNXM732308 in the cytosol_13. MNXR105198_c13, encoded by HLV40_RS15605.
- MNXM1105762 + MNXM732308 => MNXM1105936 + MNXM733470 in the cytosol_13. MNXR105196_c13_r, encoded by HLV40_RS03505.
- MNXM1106160 + MNXM1105936 => MNXM1105762 + MNXM1104633 in the cytosol_13. MNXR192392_c13, encoded by HLV40_RS03505 or HLV40_RS14525.
- MNXM1 + MNXM10 + MNXM1104633 => MNXM8 + MNXM1106160 in the cytosol_13. MNXR152824_c13_r, encoded by HLV40_RS03505.
- MNXM8 + MNXM1106160 => MNXM1 + MNXM10 + MNXM1104633 in the cytosol_13. MNXR152824_c13, encoded by HLV40_RS03505.
- MNXM1 + MNXM10 + MNXM606 => MNXM8 + H2O + MNXM83 in the cytosol_13. MNXR100874_c13, encoded by HLV40_RS00695 or HLV40_RS11725.
- MNXM83 => MNXM132 in the cytosol_13. MNXR100796_c13, encoded by HLV40_RS12465.
- MNXM132 => MNXM83 in the cytosol_13. MNXR100796_c13_r, encoded by HLV40_RS12465.
- 5 MNXM83 + MNXM1103344 => 5 MNXM11 + MNXM811 in the cytosol_13. MNXR188567_c13, encoded by HLV40_RS11780.
- MNXM11 + MNXM1100890 => MNXM1 + MNXM1101474 + MNXM1105798 in the cytosol_13. MNXR146678_c13_r, no gene assigned.
- MNXM3 + H2O + MNXM37 + MNXM1101474 => 2 MNXM1 + MNXM40333 + MNXM9 + MNXM741173 + MNXM1103718 in the cytosol_13. MNXR190850_c13, encoded by HLV40_RS05915.
- MNXM1103718 + MNXM266 => MNXM1102191 + MNXM411 in the cytosol_13. MNXR97054_c13, encoded by HLV40_RS02010.
- MNXM1102191 + MNXM741333 => H2O + MNXM411 + MNXM729075 in the cytosol_13. MNXR146330_c13, encoded by HLV40_RS04445 or (HLV40_RS00870 and HLV40_RS04445) or (HLV40_RS04445 and HLV40_RS04450) or (HLV40_RS04445 and HLV40_RS15730) or (HLV40_RS00870 and HLV40_RS04445 and HLV40_RS04450) or (HLV40_RS04445 and HLV40_RS04450 and HLV40_RS15730).
- MNXM40333 + MNXM411 => MNXM3 + MNXM266 in the cytosol_13. MNXR97053_c13_r, encoded by HLV40_RS00690.
- MNXM3 + MNXM266 => MNXM40333 + MNXM411 in the cytosol_13. MNXR97053_c13, encoded by HLV40_RS00690.
- MNXM40333 + MNXM1093418 => MNXM1 + MNXM10 + MNXM9 + MNXM728294 in the cytosol_13. MNXR159747_c13, encoded by HLV40_RS11445.
- MNXM1 + MNXM10 + MNXM909 => MNXM90191 + MNXM8 in the cytosol_13. MNXR95713_c13, encoded by HLV40_RS05370.
- MNXM8 + H2O + MNXM422 => 2 MNXM1 + MNXM10 + MNXM192 in the cytosol_13. MNXR95191_c13, encoded by HLV40_RS04580 or HLV40_RS05375 or HLV40_RS09930 or HLV40_RS11035.
- MNXM1 + MNXM10 + MNXM732880 => MNXM8 + MNXM1255 in the cytosol_13. MNXR95714_c13, encoded by HLV40_RS02675 or HLV40_RS04575 or HLV40_RS05370.
- MNXM5 + MNXM1255 => MNXM1 + MNXM738702 + MNXM732880 in the cytosol_13. MNXR116013_c13, encoded by HLV40_RS01860 or HLV40_RS10880.
- MNXM1 + MNXM1102072 => MNXM13 + MNXM1103325 in the cytosol_13. MNXR190583_c13, encoded by HLV40_RS02325.
- MNXM1103325 + MNXM118 => MNXM1 + MNXM124 + MNXM1101977 in the cytosol_13. MNXR190686_c13, encoded by HLV40_RS05150.
- H2O + MNXM1101977 => MNXM168 + MNXM729972 in the cytosol_13. MNXR191995_c13, encoded by HLV40_RS01265.
- MNXM168 + MNXM1103205 => MNXM9 + MNXM1105760 in the cytosol_13. MNXR133777_c13_r, encoded by HLV40_RS01820.
- MNXM3 + MNXM1105760 => MNXM1 + MNXM40333 + MNXM728294 in the cytosol_13. MNXR190585_c13, encoded by HLV40_RS02010.
- MNXM1 + MNXM73 + MNXM436 => MNXM23 + MNXM344 in the cytosol_13. MNXR95613_c13, encoded by HLV40_RS03775.
- MNXM23 + MNXM1705 => MNXM1103847 + MNXM256 in the cytosol_13. MNXR190694_c13, encoded by HLV40_RS02000 or HLV40_RS11620 or HLV40_RS11625.
- MNXM1103847 => MNXM1638 in the cytosol_13. MNXR188297_c13, encoded by HLV40_RS11610.
- MNXM1 + MNXM738702 + MNXM1638 => MNXM5 + MNXM734 in the cytosol_13. MNXR100904_c13_r, encoded by HLV40_RS11610.
- H2O + MNXM5 + MNXM75 => 2 MNXM1 + MNXM738702 + MNXM26 in the cytosol_13. MNXR95750_c13, encoded by HLV40_RS09930 or HLV40_RS16180.
- MNXM1 + MNXM20 + MNXM1024 => MNXM13 + MNXM735018 in the cytosol_13. MNXR152935_c13, encoded by HLV40_RS11145.
- MNXM13 + MNXM735018 => MNXM1 + MNXM20 + MNXM1024 in the cytosol_13. MNXR152935_c13_r, encoded by HLV40_RS11145.
- MNXM1024 + MNXM148281 => MNXM256 + MNXM730606 in the cytosol_13. MNXR154211_c13, encoded by HLV40_RS02000.
- H2O + MNXM256 => MNXM1 + MNXM9 + MNXM662 in the cytosol_13. MNXR104756_c13, encoded by HLV40_RS07875 or HLV40_RS14465.
- MNXM1 + MNXM738702 + MNXM435 => MNXM5 + MNXM89612 in the cytosol_13. MNXR95711_c13, encoded by HLV40_RS04435 or HLV40_RS04440.
- H2O + MNXM5 + MNXM821 => 2 MNXM1 + MNXM738702 + MNXM1094052 in the cytosol_13. MNXR95754_c13, encoded by HLV40_RS09930.
- MNXM3 + MNXM727276 + MNXM1094052 => MNXM1 + MNXM11 + MNXM728294 + MNXM1106156 in the cytosol_13. MNXR190519_c13, encoded by HLV40_RS02050.
- MNXM5 + MNXM1106156 => MNXM1 + MNXM738702 + MNXM1104673 in the cytosol_13. MNXR188621_c13, encoded by HLV40_RS09845.
- MNXM1 + MNXM738702 + MNXM1104673 => MNXM5 + MNXM1106156 in the cytosol_13. MNXR188621_c13_r, encoded by HLV40_RS09845.
- MNXM1106156 + MNXM1105936 => MNXM1105762 + MNXM1104673 in the cytosol_13. MNXR189818_c13, encoded by HLV40_RS10705.
- MNXM1105762 + MNXM1104673 => MNXM1106156 + MNXM1105936 in the cytosol_13. MNXR189818_c13_r, encoded by HLV40_RS10705.
- MNXM1105936 + MNXM1104352 => MNXM1105762 + MNXM1104783 in the cytosol_13. MNXR152825_c13, encoded by HLV40_RS03505 or HLV40_RS14525.
- MNXM1105762 + MNXM1104783 => MNXM1105936 + MNXM1104352 in the cytosol_13. MNXR152825_c13_r, encoded by HLV40_RS03505 or HLV40_RS14525.
- H2O + MNXM1104352 => MNXM1 + MNXM236 + MNXM727276 in the cytosol_13. MNXR190988_c13, encoded by HLV40_RS01870.
- MNXM1 + MNXM738702 + MNXM544 => MNXM5 + MNXM1092579 in the cytosol_13. MNXR154555_c13, no gene assigned.
- MNXM8 + MNXM1092579 => MNXM1 + MNXM10 + MNXM731281 in the cytosol_13. MNXR154520_c13, encoded by HLV40_RS14205.
- MNXM1 + MNXM10 + MNXM509 => MNXM8 + MNXM223 in the cytosol_13. MNXR101863_c13, encoded by HLV40_RS10810 or HLV40_RS14805 or (HLV40_RS02740 and HLV40_RS16860) or (HLV40_RS08765 and HLV40_RS08790 and HLV40_RS08795).
- MNXM737340 + MNXM223 => MNXM25 + MNXM509 in the cytosol_13. MNXR99637_c13, encoded by HLV40_RS10490.
- MNXM25 + MNXM232 => MNXM737340 + MNXM191 in the cytosol_13. MNXR99641_c13, encoded by HLV40_RS10490 or (HLV40_RS11140 and HLV40_RS11125 and HLV40_RS11130 and HLV40_RS11135).
- 2 MNXM735438 + MNXM191 => 2 MNXM1 + MNXM232 + 2 MNXM1107906 in the cytosol_13. MNXR191178_c13, no gene assigned.
- 2 MNXM1 + 2 MNXM1107906 => MNXM735438 + MNXM732620 in the cytosol_13. MNXR191196_c13, encoded by HLV40_RS06650 or HLV40_RS08110.
- 2 MNXM732620 => 2 H2O + MNXM735438 in the cytosol_13. MNXR96455_c13, encoded by HLV40_RS01690 or HLV40_RS09715.
- H2O + MNXM735438 + MNXM1106 => MNXM729302 + MNXM310 + MNXM732620 in the cytosol_13. MNXR95149_c13, no gene assigned.
- MNXM1 + MNXM738702 + MNXM310 => MNXM5 + MNXM1744 in the cytosol_13. MNXR95788_c13, encoded by HLV40_RS02565 or HLV40_RS04435 or HLV40_RS09275 or HLV40_RS10880 or HLV40_RS15050.
- MNXM1 + MNXM738702 + MNXM1744 => MNXM5 + MNXM1255 in the cytosol_13. MNXR95789_c13, no gene assigned.
- MNXM8 + MNXM1255 => MNXM1 + MNXM10 + MNXM732880 in the cytosol_13. MNXR95714_c13_r, encoded by HLV40_RS02675 or HLV40_RS04575 or HLV40_RS05370.